# Cardiolipin Biosynthesis CL(13:0/a-13:0/i-22:0/24:0) (PW198129)

Organism: Homo sapiens
Category: Metabolic

## Description
Cardiolipin (CL) is an important component of the inner mitochondrial membrane where it constitutes about 20% of the total lipid composition. It is essential for the optimal function of numerous enzymes that are involved in mitochondrial energy metabolism (Wikipedia). Cardiolipin biosynthesis occurs mainly in the mitochondria, but there also exists an alternative synthesis route for CDP-diacylglycerol that takes place in the endoplasmic reticulum. This second route may supplement this pathway. All membrane-localized enzymes are coloured dark green in the image. First, dihydroxyacetone phosphate (or glycerone phosphate) from glycolysis is used by the cytosolic enzyme glycerol-3-phosphate dehydrogenase [NAD(+)] to synthesize sn-glycerol 3-phosphate. Second, the mitochondrial outer membrane enzyme glycerol-3-phosphate acyltransferase esterifies an acyl-group to the sn-1 position of sn-glycerol 3-phosphate to form 1-acyl-sn-glycerol 3-phosphate (lysophosphatidic acid or LPA). Third, the enzyme 1-acyl-sn-glycerol-3-phosphate acyltransferase converts LPA into phosphatidic acid (PA or 1,2-diacyl-sn-glycerol 3-phosphate) by esterifying an acyl-group to the sn-2 position of the glycerol backbone. PA is then transferred to the inner mitochondrial membrane to continue cardiolipin synthesis. Fourth, magnesium-dependent phosphatidate cytidylyltransferase catalyzes the conversion of PA into CDP-diacylglycerol. Fifth, CDP-diacylglycerol--glycerol-3-phosphate 3-phosphatidyltransferase synthesizes phosphatidylglycerophosphate (PGP). Sixth, phosphatidylglycerophosphatase and protein-tyrosine phosphatase dephosphorylates PGP to form phosphatidylglycerol (PG). Last, cardiolipin synthase catalyzes the synthesis of cardiolipin by transferring a phosphatidyl group from a second CDP-diacylglycerol to PG. It requires a divalent metal cation cofactor.

## References
PMID 16678169, PMID 21173190, PMID 22409430, PMID 16460752